Model Exported from COBRA Toolbox (Chao-NNU/Pan-genome-sacle-metabolic-model-of-Aspergillus): Reactions with no subsystem (part 4 of 7)
Organism: Aspergillus fumigatus
1208 reactions and 522 genes.

- 7,8-dihydroneopterin -> 2-amino-6-(hydroxymethyl)-7,8-dihydropteridin-4-one + glycolaldehyde in the cytosol. 7,8-dihydroneopterin glycolaldehyde-lyase [6-(hydroxymethyl)-7,8-dihydropterin-forming] (4.1.2.25), encoded by KAH1838033.1.
- 2-amino-6-(hydroxymethyl)-7,8-dihydropteridin-4-one + 4-aminobenzoate -> 7,8-dihydropteroate + water in the cytosol. 6-(hydroxymethyl)-7.8-dihydropterin:4-aminobenzoate 2-amino-4-hydroxydihydropteridine-6-methenyltransferase (2.5.1.15), encoded by KAH1838033.1.
- 2-amino-6-(hydroxymethyl)-7,8-dihydropteridin-4-one + ATP(4-) -> (7,8-dihydropterin-6-yl)methyl diphosphate(3-) + AMP(2-) + H+ in the cytosol. ATP:6-hydroxymethyl-7.8-dihydropterin 6'-diphosphotransferase (2.7.6.3), encoded by KAH1838033.1.
- (7,8-dihydropterin-6-yl)methyl diphosphate(3-) + 4-aminobenzoate -> 7,8-dihydropteroate + diphosphate(3-) in the cytosol. (7.8-dihydropterin-6-yl)methyl diphosphate:4-aminobenzoate 2-amino-4-hydroxy-7.8-dihydropteridine-6-methenyltransferase (2.5.1.15), encoded by KAH1838033.1.
- GTP(4-) + 3 water -> 2,5-diamino-4-hydroxy-6-(5-phosphonatoribosylamino)pyrimidine + formate + 2 H+ + diphosphate(3-) in the cytosol. GTP 7.8-8.9-dihydrolase (diphosphate-forming) (3.5.4.25), encoded by KAH1836827.1.
- GTP(4-) + water -> GDP(3-) + H+ + hydrogenphosphate in the cytosol. (3.6.1.5|3.6.5.1|3.6.5.2|3.6.5.3|3.6.5.4|3.6.5.5|3.6.5.6), encoded by KAH1853602.1.
- GTP(4-) + 2 water -> GMP(2-) + 2 H+ + 2 hydrogenphosphate in the cytosol. Apyrase(3.6.1.5), encoded by KAH1853602.1.
- 0.716 ATP(4-) + 0.697 CTP(4-) + 0.718 GTP(4-) + water + 3.064 H+ + 0.934 UTP(4-) -> 3.064 diphosphate(3-) + RNA 1 g in the cytosol. artificial, no gene assigned.
- H+ + pyruvate -> acetaldehyde + carbon dioxide in the cytosol. pyruvate carboxy-lyase (acetaldehyde-forming) (4.1.1.1), encoded by KAH1833403.1 or KAH1834659.1 or KAH1839811.1.
- ATP(4-) + hydrogencarbonate + pyruvate -> ADP(3-) + H+ + oxaloacetate(2-) + hydrogenphosphate in the cytosol. Pyruvate:carbon-dioxide ligase (ADP-forming) (6.4.1.1), encoded by KAH1843782.1.
- ATP(4-) + oxaloacetate(2-) -> ADP(3-) + carbon dioxide + phosphonatoenolpyruvate in the cytosol. ATP:oxaloacetate carboxy-lyase (transphosphorylating phosphoenolpyruvate-forming) (4.1.1.49), encoded by KAH1855736.1.
- H+ + oxaloacetate(2-) -> carbon dioxide + pyruvate in the cytosol. oxaloacetate carboxy-lyase (pyruvate-forming) (EC 4.1.3.17, 4.1.1.3, 1.1.1.38, 1.1.1.40, 4.1.1.112), encoded by KAH1841743.1.
- cytidine + dATP(4-) -> CMP(2-) + dADP(3-) + H+ in the cytosol. dATP:cytidine 5'-phosphotransferase (2.7.1.48), encoded by KAH1839070.1.
- cytidine + ITP(4-) -> CMP(2-) + H+ + IDP(3-) in the cytosol. ITP:cytidine 5'-phosphotransferase (2.7.1.48), encoded by KAH1839070.1.
- cytidine + dCTP(4-) -> CMP(2-) + dCDP(3-) + H+ in the cytosol. dCTP:cytidine 5'-phosphotransferase (2.7.1.48), encoded by KAH1839070.1.
- cytidine + UTP(4-) -> CMP(2-) + H+ + UDP(3-) in the cytosol. UTP:cytidine 5'-phosphotransferase (2.7.1.48), encoded by KAH1839070.1.
- cytidine + dUTP(4-) -> CMP(2-) + dUDP(3-) + H+ in the cytosol. dUTP:cytidine 5'-phosphotransferase (2.7.1.48), encoded by KAH1839070.1.
- cytidine + dGTP(4-) -> CMP(2-) + dGDP(3-) + H+ in the cytosol. dGTP:cytidine 5'-phosphotransferase (2.7.1.48), encoded by KAH1839070.1.
- cytidine + dTTP(4-) -> CMP(2-) + dTDP(3-) + H+ in the cytosol. dTTP:cytidine 5'-phosphotransferase (2.7.1.48), encoded by KAH1839070.1.
- dTDP(3-) + water -> dTMP(2-) + H+ + hydrogenphosphate in the cytosol. dTDP phosphohydrolase (3.6.1.5), encoded by KAH1853602.1.
- cytidine + water + H+ -> ammonium + uridine in the cytosol. Cytidine aminohydrolase (3.5.4.5), encoded by KAH1834454.1.
- dCTP(4-) + uridine -> dCDP(3-) + H+ + UMP(2-) in the cytosol. dCTP:uridine 5'-phosphotransferase (2.7.1.48), encoded by KAH1839070.1.
- uridine + UTP(4-) -> H+ + UDP(3-) + UMP(2-) in the cytosol. UTP:uridine 5'-phosphotransferase (2.7.1.48), encoded by KAH1839070.1.
- dTTP(4-) + uridine -> dTDP(3-) + H+ + UMP(2-) in the cytosol. dTTP:uridine 5'-phosphotransferase (2.7.1.48), encoded by KAH1839070.1.
- ITP(4-) + uridine -> H+ + IDP(3-) + UMP(2-) in the cytosol. ITP:uridine 5'-phosphotransferase (2.7.1.48), encoded by KAH1839070.1.
- dATP(4-) + uridine -> dADP(3-) + H+ + UMP(2-) in the cytosol. dATP:uridine 5'-phosphotransferase (2.7.1.48), encoded by KAH1839070.1.
- ATP(4-) + uridine -> ADP(3-) + H+ + UMP(2-) in the cytosol. ATP:uridine 5'-phosphotransferase (2.7.1.48), encoded by KAH1839070.1.
- 1,2-diacyl-sn-glycerol + CTP(4-) -> CDP(3-) + H+ + phosphatidate in the cytosol. CTP:1.2-diacyl-sn-glycerol 3-phosphotransferase (2.7.1.174), encoded by KAH1837469.1.
- CTP(4-) + H+ + phosphatidate -> CDP-diacylglycerol(2-) + diphosphate(3-) in the cytosol. CTP:phosphatidate cytidyltransferase (2.7.7.41), encoded by KAH1836288.1.
- CDP-diacylglycerol(2-) + myo-Inositol -> CMP(2-) + H+ + 1-phosphatidyl-1D-myo-inositol(1-) in the cytosol. CDP-diacylglycerol:myo-inositol 3-phosphatidyltransferase (2.7.8.11), encoded by KAH1843241.1.
- ATP(4-) + 1-phosphatidyl-1D-myo-inositol(1-) -> ADP(3-) + H+ + 1-phosphatidyl-1D-myo-inositol 3-phosphate(3-) in the cytosol. ATP:1-phosphatidyl-1D-myo-inositol 3-phosphotransferase (2.7.1.137|2.7.1.154) (EC 2.7.11.1), encoded by KAH1845725.1.
- ATP(4-) + 1-phosphatidyl-1D-myo-inositol 3-phosphate(3-) -> ADP(3-) + H+ + 1-phosphatidyl-1D-myo-inositol 3,5-bisphosphate(5-) in the cytosol. ATP:1-phosphatidyl-1D-myo-inositol-3-phosphate 5-phosphotransferase (2.7.1.150), encoded by KAH1855762.1.
- water + 1-phosphatidyl-1D-myo-inositol 3,5-bisphosphate(5-) -> hydrogenphosphate + 1-phosphatidyl-1D-myo-inositol 3-phosphate(3-) in the cytosol. phosphatidylinositol 3.5-bisphosphate 5-phosphatase (3.1.3.-), no gene assigned.
- water + 1-phosphatidyl-1D-myo-inositol 3-phosphate(3-) -> hydrogenphosphate + 1-phosphatidyl-1D-myo-inositol(1-) in the cytosol. 1-Phosphatidyl-1D-myo-inositol 3-phosphate 3-phosphohydrolase (3.1.3.64|3.1.3.67), encoded by KAH1837667.1.
- ATP(4-) + 1-phosphatidyl-1D-myo-inositol(1-) -> ADP(3-) + H+ + 1-phosphatidyl-1D-myo-inositol 4-phosphate(3-) in the cytosol. ATP:1-Phosphatidyl-1D-myo-inositol 4-phosphotransferase (2.7.1.67), encoded by KAH1835393.1.
- ATP(4-) + 1-phosphatidyl-1D-myo-inositol 4-phosphate(3-) -> ADP(3-) + H+ + 1-phosphatidyl-1D-myo-inositol 4,5-bisphosphate(5-) in the cytosol. ATP:1-phosphatidyl-1D-myo-inositol-4-phosphate 5-phosphotransferase (2.7.1.68), encoded by KAH1842270.1.
- water + 1-phosphatidyl-1D-myo-inositol 4,5-bisphosphate(5-) -> hydrogenphosphate + 1-phosphatidyl-1D-myo-inositol 4-phosphate(3-) in the cytosol. Phosphatidyl-myo-inositol-4.5-bisphosphate 4-phosphohydrolase (3.1.3.36), encoded by KAH1852062.1.
- water + 1-phosphatidyl-1D-myo-inositol 4-phosphate(3-) -> hydrogenphosphate + 1-phosphatidyl-1D-myo-inositol(1-) in the cytosol. phosphatidyl-myo-inositol-4-phosphate 4-phosphohydrolase (3.1.3.-), no gene assigned.
- water + 1-phosphatidyl-1D-myo-inositol(1-) -> 1,2-diacyl-sn-glycerol + H+ + 1D-myo-inositol 1-phosphate in the cytosol. 1-Phosphatidyl-D-myo-inositol inositolphosphohydrolase (3.1.4.3|3.1.4.11|4.6.1.13), encoded by KAH1835262.1.
- 1,2-diacyl-sn-glycerol + acyl-CoA + 2 H+ -> coenzyme A(4-) + triglyceride in the cytosol. acyl-CoA:1.2-diacyl-sn-glycerol O-acyltransferase (2.3.1.20), encoded by KAH1839000.1.
- water + triglyceride -> 1,2-diacyl-sn-glycerol + fatty acid in the cytosol. triacylglycerol acylhydrolase (3.1.1.3), encoded by KAH1839202.1.
- 1,2-diacyl-sn-glycerol + CDP-ethanolamine(1-) -> CMP(2-) + H+ + phosphatidylethanolamine zwitterion in the cytosol. CDPethanolamine:1.2-diacylglycerol ethanolaminephosphotransferase (2.7.8.1), encoded by KAH1847327.1 or KAH1851544.1.
- water + phosphatidylethanolamine zwitterion -> 1-acyl-sn-glycero-3-phosphoethanolamine + fatty acid in the cytosol. phosphatidylethanolamine 2-acylhydrolase (3.1.1.4), encoded by KAH1852950.1.
- water + phosphatidylethanolamine zwitterion -> 1,2-diacyl-sn-glycerol + O-phosphonatoethanaminium(1-) + H+ in the cytosol. Phosphatidylethanolamine ethanolaminephosphohydrolase (3.1.4.3), encoded by KAH1835262.1.
- 1,2-diacyl-sn-glycerol + CDP-choline(1-) -> CMP(2-) + 1,2-diacyl-sn-glycero-3-phosphocholine in the cytosol. (2.7.8.2), encoded by KAH1847327.1.
- 2 water + 1,2-diacyl-sn-glycero-3-phosphocholine -> 2 fatty acid + sn-glycero-3-phosphocholine + H+ in the cytosol. phosphatidylcholine acylhydrolase (3.1.1.4|3.1.1.5) (EC 3.1.1.32), encoded by KAH1844068.1.
- sn-glycero-3-phosphocholine + water -> choline + sn-glycerol 3-phosphate(2-) + H+ in the cytosol. sn-Glycero-3-phosphocholine glycerophosphohydrolase (3.1.4.2|3.1.4.46), encoded by KAH1853545.1.
- water + 1,2-diacyl-sn-glycero-3-phosphocholine -> 1-O-acyl-sn-glycero-3-phosphocholine(1+) + fatty acid in the cytosol. phosphatidylcholine 2-acylhydrolase (3.1.1.4), encoded by KAH1852950.1.
- 1-O-acyl-sn-glycero-3-phosphocholine(1+) + acyl-CoA -> coenzyme A(4-) + H+ + 1,2-diacyl-sn-glycero-3-phosphocholine in the cytosol. Acyl-CoA:1-acyl-sn-glycero-3-phosphocholine O-acyltransferase (2.3.1.23), encoded by KAH1841068.1.
- water + 1,2-diacyl-sn-glycero-3-phosphocholine -> choline + 2 H+ + phosphatidate in the cytosol. phosphatidylcholine phosphatidohydrolase (3.1.4.4), encoded by KAH1838135.1.
- water + phosphatidate -> 1,2-diacyl-sn-glycerol + hydrogenphosphate in the cytosol. (3.1.3.4), encoded by KAH1833996.1.
- 1,2-diacyl-sn-glycerol + water -> 2-monoglyceride + fatty acid in the cytosol. triacylglycerol lipase (3.1.1.3), encoded by KAH1839202.1.
- 2-monoglyceride + acyl-CoA + 2 H+ -> 1,2-diacyl-sn-glycerol + coenzyme A(4-) in the cytosol. acyl-CoA:2-acylglycerol O-acyltransferase (2.3.1.22), encoded by KAH1837260.1.
- 2 H+ + phosphatidate -> 0.6582 phosphatidate 1 g (monounsaturated) in the cytosol. Phosphatidate 1 g (monounsaturated) transport, no gene assigned.
- 1,2-diacyl-sn-glycero-3-phosphocholine -> 0.7454 Phosphocholine 1 g (monounsaturated) in the cytosol. Phosphocholine 1 g (monounsaturated) transport, no gene assigned.
- 1-O-acyl-sn-glycero-3-phosphocholine(1+) + water -> fatty acid + sn-glycero-3-phosphocholine + H+ in the cytosol. 1-Acyl-sn-glycero-3-phosphocholine acylhydrolase (3.1.1.5), encoded by KAH1844068.1.
- CTP(4-) + O-phosphonatoethanaminium(1-) + H+ -> CDP-ethanolamine(1-) + diphosphate(3-) in the cytosol. CTP:ethanolamine-phosphate cytidylyltransferase (2.7.7.14), encoded by KAH1837696.1.
- phosphatidylethanolamine zwitterion -> 0.7033 phosphatidylethanolamine 1 g (monounsaturated) in the cytosol. phosphatidylethanolamine zwitterion transport, no gene assigned.
- water + 1D-myo-inositol 1-phosphate -> myo-Inositol + hydrogenphosphate in the cytosol. 1D-myo-inositol 1-phosphate phosphohydrolase (3.1.3.25), encoded by KAH1834666.1 or KAH1845832.1.
- myo-Inositol + dioxygen -> D-glucopyranuronate + water + H+ in the cytosol. myo-Inositol:oxygen oxidoreductase (1.13.99.1), encoded by KAH1831914.1.
- D-galactopyranose + myo-Inositol <-> alpha-D-galactosyl-(1->3)-1D-myo-inositol + water in the cytosol. 1-D-Galactosyl-myo-inositol galactohydrolase (3.2.1.22), encoded by KAH1834481.1 or KAH1845123.1.
- H+ + 1-phosphatidyl-1D-myo-inositol(1-) -> 0.8214 1-phosphatidyl-1D-myo-inositol 1 gram (monounsaturated) in the cytosol. 1-phosphatidyl-1D-myo-inositol 1 gram (monounsaturated), no gene assigned.
- CDP-diacylglycerol(2-) + L-serine zwitterion -> CMP(2-) + H+ + 3-sn-phosphatidyl-L-serine(1-) in the cytosol. CDP-diacylglycerol:L-serine 3-phosphatidyltransferase (2.7.8.8), encoded by KAH1838501.1.
- H+ + 3-sn-phosphatidyl-L-serine(1-) -> 0.7463 phosphoserine 1 g (monounsaturated) in the cytosol. 3-sn-phosphatidyl-L-serine(1-) transport, no gene assigned.
- choline phosphate(1-) + CTP(4-) + H+ -> CDP-choline(1-) + diphosphate(3-) in the cytosol. CTP:choline-phosphate cytidylyltransferase (2.7.7.15), encoded by KAH1840040.1.
- CTP(4-) + water -> CDP(3-) + H+ + hydrogenphosphate in the cytosol. CDP phosphohydrolase (3.6.1.5), encoded by KAH1853602.1.
- ATP(4-) + glycine zwitterion + TRNA(Gly) -> AMP(2-) + Gly-tRNA(Gly) + diphosphate(3-) in the cytosol. glycine:tRNA(Gly) ligase (AMP-forming) (6.1.1.14), encoded by KAH1848878.1.
- dUMP(2-) + (6R)-5,10-methylenetetrahydrofolate(2-) -> dihydrofolate(2-) + dTMP(2-) in the cytosol. 5.10-Methylenetetrahydrofolate:dUMP C-methyltransferase (2.1.1.45), encoded by KAH1848142.1.
- L-alanine zwitterion + ATP(4-) + TRNA(Ala) -> Ala-tRNA(Ala) + AMP(2-) + diphosphate(3-) in the cytosol. L-Alanine:tRNA(Ala) ligase (AMP-forming) (6.1.1.7), encoded by KAH1843170.1.
- ATP(4-) + L-glutamine zwitterion + TRNA(Gln) -> AMP(2-) + Gln-tRNA(Gln) + diphosphate(3-) in the cytosol. L-Glutamine:tRNA(Gln) ligase (AMP-forming) (6.1.1.18), encoded by KAH1837960.1.
- ATP(4-) + L-glutamine zwitterion + water + UTP(4-) -> ADP(3-) + CTP(4-) + L-glutamate + 2 H+ + hydrogenphosphate in the cytosol. UTP:L-glutamine amido-ligase (ADP-forming) (6.3.4.2), encoded by KAH1836681.1.
- ATP(4-) + L-glutamine zwitterion + water + 5'-xanthylate(2-) -> AMP(2-) + L-glutamate + GMP(2-) + 2 H+ + diphosphate(3-) in the cytosol. Xanthosine-5'-phosphate:L-glutamine amido-ligase (AMP-forming) (6.3.5.2), encoded by KAH1839960.1.
- L-aspartate + ATP(4-) + L-glutamine zwitterion + water -> AMP(2-) + L-asparagine zwitterion + L-glutamate + H+ + diphosphate(3-) in the cytosol. L-aspartate:L-glutamine amido-ligase (AMP-forming) (6.3.5.4), encoded by KAH1852368.1.
- L-asparagine zwitterion + water -> L-aspartate + ammonium in the cytosol. L-asparagine amidohydrolase (3.5.1.1|3.5.1.38|3.5.5.4), encoded by KAH1849754.1.
- L-aspartate + carbamoyl phosphate(2-) -> N-carbamoyl-L-aspartate(2-) + H+ + hydrogenphosphate in the cytosol. carbamoyl-phosphate:L-aspartate carbamoyltransferase (2.1.3.2), encoded by KAH1837809.1.
- N-carbamoyl-L-aspartate(2-) + H+ <-> (S)-dihydroorotate + water in the cytosol. (S)-dihydroorotate amidohydrolase (3.5.2.3), encoded by KAH1838611.1.
- (S)-dihydroorotate + dioxygen -> hydrogen peroxide + orotate in the cytosol. dihydroorotate dehydrogenase, molecular oxygen can replace fumarate (1.3.98.1), encoded by KAH1838192.1.
- L-aspartate + ATP(4-) -> 4-phosphonato-L-aspartic acid(2-) + ADP(3-) in the cytosol. ATP:L-aspartate 4-phosphotransferase (2.7.2.4), encoded by KAH1838243.1.
- L-aspartate + H+ -> beta-alanine zwitterion + carbon dioxide in the cytosol. L-aspartate 1-carboxy-lyase (beta-alanine-forming) (4.1.1.11|4.1.1.15), encoded by KAH1839806.1.
- L-aspartate + ATP(4-) + TRNA(Asp) -> AMP(2-) + Asp-tRNA(Asp) + diphosphate(3-) in the cytosol. L-Aspartate:tRNA(Asp) ligase (AMP-forming) (6.1.1.12|6.1.1.23), encoded by KAH1839534.1.
- L-asparagine zwitterion + ATP(4-) + TRNA(Asn) -> AMP(2-) + Asn-tRNA(Asn) + diphosphate(3-) in the cytosol. L-Asparagine:tRNA(Asn) ligase (AMP-forming) (6.1.1.22), encoded by KAH1839050.1.
- 2 ATP(4-) + L-glutamine zwitterion + water + hydrogencarbonate -> 2 ADP(3-) + carbamoyl phosphate(2-) + L-glutamate + 2 H+ + hydrogenphosphate in the cytosol. HCO3-:L-glutamine amido-ligase (ADP-forming. carbamate-phosphorylating) (6.3.5.5), encoded by KAH1837809.1.
- L-histidine zwitterion + pyridoxal 5'-phosphate(2-) -> 4-amino-2-methyl-5-phosphonatooxymethylpyrimidine(2-) in the cytosol. incomplete, no gene assigned.
- water + L-histidinol phosphate(1-) -> L-histidinol(1+) + hydrogenphosphate in the cytosol. L-histidinol-phosphate phosphohydrolase (3.1.3.15), encoded by KAH1848120.1.
- beta-D-fructofuranose 6-phosphate(2-) + UTP(4-) -> beta-D-fructofuranose 1,6-bisphosphate(4-) + H+ + UDP(3-) in the cytosol. ATP:D-fructose-6-phosphate 1-phosphotransferase (2.7.1.11), encoded by KAH1844850.1.
- beta-D-fructofuranose 1,6-bisphosphate(4-) + water -> beta-D-fructofuranose 6-phosphate(2-) + hydrogenphosphate in the cytosol. D-Fructose 1.6-bisphosphate 1-phosphohydrolase (3.1.3.11), encoded by KAH1856500.1.
- ATP(4-) + beta-D-fructofuranose 6-phosphate(2-) -> ADP(3-) + beta-D-fructofuranose 1,6-bisphosphate(4-) + H+ in the cytosol. ATP:D-fructose-6-phosphate 1-phosphotransferase (2.7.1.11), encoded by KAH1844850.1.
- beta-D-fructofuranose 6-phosphate(2-) <-> alpha-D-mannose 6-phosphate(2-) in the cytosol. D-mannose-6-phosphate aldose-ketose-isomerase (5.3.1.8), encoded by KAH1836829.1.
- alpha-D-mannose 6-phosphate(2-) <-> alpha-D-mannose 1-phosphate(2-) in the cytosol. D-mannose 6-phosphate 1.6-phosphomutase (5.4.2.8), encoded by KAH1837513.1.
- water + alpha-D-mannose 1-phosphate(2-) -> D-mannose + hydrogenphosphate in the cytosol. (3.1.3.-), no gene assigned.
- dATP(4-) + D-mannose -> dADP(3-) + H+ + alpha-D-mannose 6-phosphate(2-) in the cytosol. ATP:D-mannose 6-phosphotransferase (2.7.1.1), encoded by KAH1845462.1.
- ITP(4-) + D-mannose -> H+ + IDP(3-) + alpha-D-mannose 6-phosphate(2-) in the cytosol. ITP:D-mannose 6-phosphotransferase (2.7.1.1), encoded by KAH1845462.1.
- ATP(4-) + D-mannose -> ADP(3-) + H+ + alpha-D-mannose 6-phosphate(2-) in the cytosol. ATP:D-mannose 6-phosphotransferase (2.7.1.1|2.7.1.7), encoded by KAH1845462.1.
- D-galactopyranose + D-mannose <-> epimelibiose + water in the cytosol. Epimelibiose galactohydrolase (3.2.1.22), encoded by KAH1834481.1 or KAH1845123.1.
- alpha-D-glucose 6-phosphate(2-) <-> beta-D-fructofuranose 6-phosphate(2-) in the cytosol. D-Glucose 6-phosphate ketol-isomerase (5.3.1.9), encoded by KAH1838028.1.
- D-fructose + ITP(4-) -> beta-D-fructofuranose 6-phosphate(2-) + H+ + IDP(3-) in the cytosol. ITP:D-fructose 6-phosphotransferase (2.7.1.1), encoded by KAH1845462.1.
- ATP(4-) + D-fructose -> ADP(3-) + beta-D-fructofuranose 6-phosphate(2-) + H+ in the cytosol. ATP:D-fructose 6-phosphotransferase (2.7.1.1|2.7.1.4), encoded by KAH1845462.1.
- ATP(4-) + D-fructose -> ADP(3-) + D-fructofuranose 1-phosphate(2-) + H+ in the cytosol. ATP:D-fructose 1-phosphotransferase (2.7.1.3), encoded by KAH1840453.1.
- D-fructofuranose 1-phosphate(2-) + water -> D-fructose + hydrogenphosphate in the cytosol. (3.1.3.68), encoded by KAH1855343.1.
- ATP(4-) + TRNA(Trp) + L-tryptophan zwitterion -> AMP(2-) + diphosphate(3-) + Trp-tRNA(Trp) in the cytosol. L-Tryptophan -tRNA(Trp) ligase (AMP-forming) (6.1.1.2), encoded by KAH1835717.1.
- chorismate(2-) + ammonium -> anthranilate + water + H+ + pyruvate in the cytosol. chorismate pyruvate-lyase (amino-accepting anthranilate-forming) (4.1.3.27), encoded by KAH1848279.1.
- chorismate(2-) -> (1s,4s)-prephenate(2-) in the cytosol. Chorismate pyruvatemutase (5.4.99.5), encoded by KAH1847037.1.
- H+ + (1s,4s)-prephenate(2-) -> carbon dioxide + water + keto-phenylpyruvate in the cytosol. prephenate hydro-lyase (decarboxylating phenylpyruvate-forming) (4.2.1.51|4.2.1.91), encoded by KAH1838252.1.
- dioxygen + keto-phenylpyruvate -> (2-hydroxyphenyl)acetate + carbon dioxide in the cytosol. Phenylpyruvate:oxygen oxidoreductase (hydroxylating.decarboxylating) (1.13.11.27), encoded by KAH1840247.1 or KAH1856558.1.
- 4-amino-4-deoxychorismate(1-) -> 4-aminobenzoate + H+ + pyruvate in the cytosol. 4-amino-4-deoxychorismate pyruvate-lyase (4.1.3.38), encoded by KAH1835716.1 or KAH1835718.1.
- N-acetyl-alpha-D-glucosamine 1-phosphate(2-) + H+ + UTP(4-) -> diphosphate(3-) + UDP-N-acetyl-alpha-D-glucosamine(2-) in the cytosol. UTP:N-acetyl-D-glucosamine-1-phosphate uridylyltransferase (2.7.7.23), encoded by KAH1841719.1.
- UDP-N-acetyl-alpha-D-glucosamine(2-) -> Chitin monomer + H+ + UDP(3-) in the cytosol. UDP-N-acetyl-D-glucosamine:chitin 4-beta-N-acetylglucosaminyl-transferase (2.4.1.16), encoded by KAH1849528.1.
- Chitin monomer + water -> N-acetyl-D-glucosamine in the cytosol. chitinase (3.2.1.14), encoded by KAH1841310.1 or KAH1849975.1.
- Chitin monomer + water -> acetate + chitosan + H+ in the cytosol. Chitin amidohydrolase (3.5.1.41), encoded by KAH1850678.1.
- chitosan + water -> 2-dehydro-D-gluconate + H+ in the cytosol. (3.2.1.132), encoded by KAH1851205.1 or KAH1834686.1.
- 4.9208 Chitin monomer -> chitin 1 g in the cytosol. artificial, no gene assigned.
- alpha-D-glucose 1-phosphate(2-) + H+ + UTP(4-) -> diphosphate(3-) + UDP-D-glucose(2-) in the cytosol. UTP:D-glucose-1-phosphate uridylyltransferase (2.7.7.9|2.7.7.64), encoded by KAH1836428.1.
- water + UDP-D-glucose(2-) -> Glycogen C6H10O5 + H+ + UDP(3-) in the cytosol. (2.4.1.11), encoded by KAH1849711.1.
- Glycogen C6H10O5 + hydrogenphosphate -> alpha-D-glucose 1-phosphate(2-) in the cytosol. (2.4.1.1), encoded by KAH1848296.1.
- alpha-D-glucose 6-phosphate(2-) <-> alpha-D-glucose 1-phosphate(2-) in the cytosol. D-Glucose 1-phosphate 1.6-phosphomutase (5.4.2.2|5.4.2.5), encoded by KAH1840836.1.
- alpha-D-galactose 1-phosphate(2-) + UDP-D-glucose(2-) <-> alpha-D-glucose 1-phosphate(2-) + UDP-alpha-D-galactose(2-) in the cytosol. UDP-glucose:D-galactose-1-phosphate uridylyltransferase (2.7.7.12), encoded by KAH1842842.1.
- UDP-alpha-D-galactose(2-) <-> UDP-D-glucose(2-) in the cytosol. UDP-glucose 4-epimerase UDP-D-glucose 4-epimerase (5.1.3.2) (EC 5.1.3.3), encoded by KAH1839760.1 or KAH1837266.1.
- water + UDP-D-glucose(2-) -> (1,4-alpha-D-glucosyl)n + H+ + UDP(3-) in the cytosol. Glycogen synthase (2.4.1.11), encoded by KAH1849711.1.
- (1,4-alpha-D-glucosyl)n -> Glycogen C6H10O5 in the cytosol. (2.4.1.18), encoded by KAH1846206.1.
- Glycogen C6H10O5 + water -> alpha-D-glucose in the cytosol. (3.2.1.3), encoded by KAH1835067.1 or KAH1835282.1.
- ATP(4-) + alpha-D-glucose -> ADP(3-) + alpha-D-glucose 6-phosphate(2-) + H+ in the cytosol. ATP:D-glucose 6-phosphotransferase (2.7.1.1|2.7.1.2), encoded by KAH1845462.1.
- alpha-D-glucose 6-phosphate(2-) + UDP-D-glucose(2-) -> H+ + alpha,alpha-trehalose 6-phosphate(2-) + UDP(3-) in the cytosol. UDPglucose:D-glucose-6-phosphate 1-D-glucosyltransferase (2.4.1.15), encoded by KAH1838137.1.
- water + alpha,alpha-trehalose 6-phosphate(2-) -> hydrogenphosphate + alpha,alpha-trehalose in the cytosol. Trehalose-6-phosphate phosphohydrolase (3.1.3.12), encoded by KAH1838137.1.
- water + alpha,alpha-trehalose -> 2 alpha-D-glucose in the cytosol. alpha.alpha-trehalose glucohydrolase (3.2.1.28), encoded by KAH1835486.1.
- water + salicin <-> salicyl alcohol + alpha-D-glucose in the cytosol. glycosidase (3.2.1.-)_1_1_1_0_1_1_1_1_0_1_1_1_1_0_1_1_1_1_0_1_1_1_1_0_1, no gene assigned.
- alpha-D-glucose + hydroquinone -> arbutin + water in the cytosol. (3.2.1.21), encoded by KAH1852699.1.
- 2.9211 alpha,alpha-trehalose -> Trehalose 1 g in the cytosol. artificial, no gene assigned.
- water + alpha,alpha-trehalose 6-phosphate(2-) -> alpha-D-glucose 6-phosphate(2-) + alpha-D-glucose in the cytosol. alpha.alpha-Trehalose-6-phosphate phosphoglucohydrolase (3.2.1.93), encoded by KAH1842837.1.
- alpha-D-glucose 6-phosphate(2-) -> 1D-myo-inositol 1-phosphate in the cytosol. 1D-myo-inositol-3-phosphate lyase (isomerizing) (5.5.1.4), encoded by KAH1840349.1.
- alpha-D-glucose 6-phosphate(2-) -> 1D-myo-inositol 3-phosphate in the cytosol. 1D-myo-inositol-3-phosphate lyase (isomerizing) (5.5.1.4), encoded by KAH1840349.1.
- water + 1D-myo-inositol 3-phosphate -> myo-Inositol + hydrogenphosphate in the cytosol. 1D-myo-inositol 3-phosphate phosphohydrolase (3.1.3.25), encoded by KAH1834666.1 or KAH1845832.1.
- 5.5507 Glycogen C6H10O5 -> glycogen 1 g in the cytosol. artificial, no gene assigned.
- UDP-D-glucose(2-) -> (1->3)-beta-D-glucan + H+ + UDP(3-) in the cytosol. UDPglucose:1.3-D-glucan 3-D-glucosyltransferase (2.4.1.34), encoded by KAH1847467.1.
- (1->3)-beta-D-glucan + water -> alpha-D-glucose in the cytosol. 1.3-D-Glucan glucanohydrolase (3.2.1.58), encoded by KAH1837574.1.
- 6.1736 (1->3)-beta-D-glucan -> (1->3)-beta-D-glucan 1 g in the cytosol. artificial, no gene assigned.
- water + UTP(4-) -> H+ + hydrogenphosphate + UDP(3-) in the cytosol. UTP phosphohydrolase (3.6.1.5|3.6.1.39), encoded by KAH1853602.1.
- 0.954 dATP(4-) + 0.636 dCTP(4-) + 0.636 dGTP(4-) + 0.954 dTTP(4-) + water + 3.179 H+ -> DNA 1 g + 3.179 diphosphate(3-) in the cytosol. artificial, no gene assigned.
- ATP(4-) + L-cysteine zwitterion + TRNA(Cys) -> AMP(2-) + Cys-tRNA(Cys) + diphosphate(3-) in the cytosol. L-Cysteine:tRNA(Cys) ligase (AMP-forming) (6.1.1.16), encoded by KAH1843509.1.
- ATP(4-) + L-leucine zwitterion + TRNA(Leu) -> AMP(2-) + Leu-tRNA(Leu) + diphosphate(3-) in the cytosol. L-Leucine:tRNA(Leu) ligase (AMP-forming) (6.1.1.4), encoded by KAH1847488.1.
- ATP(4-) + L-methionine zwitterion + TRNA(Met) -> AMP(2-) + Met-tRNA(Met) + diphosphate(3-) in the cytosol. L-Methionine:tRNAMet ligase (AMP-forming) (6.1.1.10), encoded by KAH1840011.1.
- ATP(4-) + L-phenylalanine zwitterion + TRNA(Phe) -> AMP(2-) + Phe-tRNA(Phe) + diphosphate(3-) in the cytosol. L-Phenylalanine:tRNA(Ala) ligase (AMP-forming) (6.1.1.20), encoded by KAH1837669.1.
- ATP(4-) + L-serine zwitterion + TRNA(Ser) -> AMP(2-) + diphosphate(3-) + Ser-tRNA(Ser) in the cytosol. L-Serine:tRNA(Ser) ligase (AMP-forming) (6.1.1.11), encoded by KAH1841855.1.
- ATP(4-) + TRNA(Tyr) + L-tyrosine zwitterion -> AMP(2-) + diphosphate(3-) + Tyr-tRNA(Tyr) in the cytosol. L-Tyrosine:tRNA(Tyr) ligase (AMP-forming) (6.1.1.1), encoded by KAH1839191.1.
- L-threonine zwitterion -> 2-oxobutanoate + ammonium in the cytosol. L-threonine ammonia-lyase (4.3.1.17|4.3.1.19), encoded by KAH1843771.1.
- 2 ferricytochrome c + 15-cis-phytoene -> 2 ferrocytochrome c + all-trans-phytofluene in the cytosol. 15-cis-phytoene:acceptor oxidoreductase (1.3.99.28|1.3.99.29|1.3.99.30|1.3.99.31), no gene assigned.
- 2 ferricytochrome c + all-trans-phytofluene -> 2 ferrocytochrome c + all-trans-zeta-carotene in the cytosol. 15-cis-phytoene:acceptor oxidoreductase (1.3.99.28|1.3.99.29|1.3.99.30|1.3.99.31|1.3.5.5), no gene assigned.
- ceramide A (C26) + 2 ferrocytochrome b5 + 2 H+ + dioxygen -> ceramide B (C26) + 2 ferricytochrome b5 + water in the cytosol. dihydroceramide.ferrocytochrome b5:oxygen oxidoreductase (4.5-dehydrogenating) (1.14.19.17), encoded by KAH1852372.1.
- ceramide B (C26) + water -> cerotate + phytosphingosine(1+) in the cytosol. N-Acylsphingosine amidohydrolase (3.5.1.23), encoded by KAH1850455.1.
- ceramide A (C26) + water -> cerotate + sphinganine(1+) in the cytosol. N-Acylsphingosine amidohydrolase (3.5.1.23), encoded by KAH1850455.1.
- 9xi-episterol + 2 ferrocytochrome b5 + 2 H+ + dioxygen -> 5,7,24(28)-ergostatrienol + 2 ferricytochrome b5 + 2 water in the cytosol. episterol,ferrocytochrome b5:oxygen oxidoreductase 5,6-dehydrogenating (1.14.19.20), encoded by KAH1836662.1 or KAH1837585.1 or KAH1834477.1.
- acyl-CoA + 9xi-episterol + 2 H+ -> coenzyme A(4-) + episterol ester in the cytosol. sterol O-acyltransferase (2.3.1.26), encoded by KAH1850414.1.
- episterol ester + water -> 9xi-episterol + fatty acid in the cytosol. sterol estarase (3.1.1.13), encoded by KAH1839202.1.
- acyl-CoA + fecosterol + 2 H+ -> coenzyme A(4-) + fecosterol ester in the cytosol. sterol O-acyltransferase (2.3.1.26), encoded by KAH1850414.1.
- fecosterol ester + water -> fatty acid + fecosterol in the cytosol. sterol estarase (3.1.1.13), encoded by KAH1839202.1.
- fecosterol -> 9xi-episterol in the cytosol. (5.3.3.5), encoded by KAH1843910.1 or KAH1841618.1.
- acyl-CoA + 2 H+ + zymosterol -> coenzyme A(4-) + zymosterol ester in the cytosol. sterol O-acyltransferase (2.3.1.26), encoded by KAH1850414.1.
- water + zymosterol ester -> fatty acid + zymosterol in the cytosol. sterol estarase (3.1.1.13), encoded by KAH1839202.1.
- S-adenosyl-L-methionine zwitterion + zymosterol -> S-adenosyl-L-homocysteine zwitterion + fecosterol + 2 H+ in the cytosol. S-Adenosyl-L-methionine:zymosterol C-methyltransferase (2.1.1.41), encoded by KAH1846714.1 or KAH1839488.1.
- S-adenosyl-L-methionine zwitterion + N-methylethanolamine <-> S-adenosyl-L-homocysteine zwitterion + N,N-dimethylethanolamine + 2 H+ in the cytosol. ethanolamine N-methyltransferase (2.1.1.-), no gene assigned.
- H+ + palmitoyl-CoA(4-) + L-serine zwitterion -> 3-dehydrosphinganinium(1+) + carbon dioxide + coenzyme A(4-) in the cytosol. Palmitoyl-CoA:L-serine C-palmitoyltransferase (decarboxylating) (2.3.1.50), encoded by KAH1845859.1.
- ATP(4-) + pyridoxal -> ADP(3-) + H+ + pyridoxal 5'-phosphate(2-) in the cytosol. ATP:pyridoxal 5'-phosphotransferase (2.7.1.35), encoded by KAH1839304.1.
- L-homocysteine zwitterion + L-serine zwitterion -> L-cystathionine dizwitterion + water in the cytosol. L-serine hydro-lyase (adding homocysteine  L-cystathionine-forming) (4.2.1.22), encoded by KAH1840940.1.
- L-cystathionine dizwitterion + water -> 2-oxobutanoate + L-cysteine zwitterion + ammonium in the cytosol. L-cystathionine cysteine-lyase (deaminating 2-oxobutanoate-forming) (4.4.1.1), encoded by KAH1851603.1.
- L-cysteine zwitterion + water -> hydrogen sulfide + ammonium + pyruvate in the cytosol. L-cysteine hydrogen-sulfide-lyase (deaminating pyruvate-forming) (4.4.1.1), encoded by KAH1851603.1.
- L-cystathionine dizwitterion + water -> L-homocysteine zwitterion + ammonium + pyruvate in the cytosol. L-cystathionine L-homocysteine-lyase (deaminating; pyruvate-forming) (EC 4.4.1.8, 4.4.1.13), encoded by KAH1848112.1 or KAH1839953.1.
- ATP(4-) + water + L-methionine zwitterion -> S-adenosyl-L-methionine zwitterion + hydrogenphosphate + diphosphate(3-) in the cytosol. ATP:L-methionine S-adenosyltransferase (2.5.1.6), encoded by KAH1855337.1.
- 2 S-adenosyl-L-methionine zwitterion + uroporphyrinogen III(8-) -> 2 S-adenosyl-L-homocysteine zwitterion + dihydrosirohydrochlorin + 4 H+ in the cytosol. S-adenosyl-L-methionine:uroporphyrin-III C-methyltransferase (2.1.1.107), encoded by KAH1847323.1.
- S-adenosyl-L-methionine zwitterion + malonyl-[acp] -> S-adenosyl-L-homocysteine zwitterion + malonate-methylester-[acp] in the cytosol. malonyl-[acyl-carrier protein] O-methyltransferase (2.1.1.197), no gene assigned.
- malonyl-[acp] + malonate-methylester-[acp] -> 3-ketoglutarate-methylester-[acp] + holo-[acp] in the cytosol. beta-ketoacyl-[acyl-carrier-protein] synthase I (2.3.1.41) (EC 2.3.1.85, 2.3.1.86, 2.3.1.179, 2.3.1.-), encoded by KAH1837309.1.
- water + 3'-phosphonato-5'-adenylyl sulfate(4-) -> 5'-adenylyl sulfate(2-) + hydrogenphosphate in the cytosol. 3'-phospho-5'-adenylyl sulfate 3'-phosphohydrolase (3.1.3.7), encoded by KAH1836382.1 or KAH1848136.1.
- 5'-adenylyl sulfate(2-) + ATP(4-) -> P(1),P(4)-bis(5'-adenosyl) tetraphosphate(4-) + sulfate in the cytosol. APS:ATP adenylyltransferase (2.7.7.53), encoded by KAH1851538.1.
- P(1),P(4)-bis(5'-adenosyl) tetraphosphate(4-) + hydrogenphosphate -> ADP(3-) + ATP(4-) + H+ in the cytosol. ADP:ATP adenylyltransferase (2.7.7.53), encoded by KAH1851538.1.
- ATP(4-) + 5'-deoxyadenosine + water + H+ -> adenine + ADP(3-) + D-5-deoxyribose 1-phosphate in the cytosol. purine-nucleoside phosphorylase (2.4.2.1), encoded by KAH1836647.1.
- D-5-deoxyribose 1-phosphate <-> D-5-deoxyribulose 1-phosphate in the cytosol. NoEC, no gene assigned.
- ATP(4-) + N-ribosylnicotinamide -> ADP(3-) + H+ + NMN(-) in the cytosol. ATP:N-ribosylnicotinamide 5'-phosphotransferase (2.7.1.22), encoded by KAH1856537.1.
- ATP(4-) + (R)-mevalonate -> (R)-5-phosphonatomevalonate(3-) + ADP(3-) + H+ in the cytosol. ATP:(R)-mevalonate 5-phosphotransferase (2.7.1.36), encoded by KAH1843774.1.
- (R)-5-phosphonatomevalonate(3-) + ATP(4-) -> (R)-5-diphosphonatomevalonate(4-) + ADP(3-) in the cytosol. ATP:(R)-5-phosphomevalonate phosphotransferase (2.7.4.2), encoded by KAH1846221.1.
- (R)-5-diphosphonatomevalonate(4-) + ATP(4-) -> ADP(3-) + carbon dioxide + isopentenyl diphosphate + hydrogenphosphate in the cytosol. ATP:(R)-5-diphosphomevalonate carboxy-lyase (adding ATP) (4.1.1.33), encoded by KAH1852392.1.
- dimethylallyl diphosphate + isopentenyl diphosphate -> geranyl diphosphate(3-) + diphosphate(3-) in the cytosol. Dimethylallyl-diphosphate:isopentenyl-diphosphate dimethylallyltranstransferase (2.5.1.1), encoded by KAH1836842.1.
- geranyl diphosphate(3-) + isopentenyl diphosphate -> 2-trans,6-trans-farnesyl diphosphate(3-) + diphosphate(3-) in the cytosol. Geranyl-diphosphate:isopentenyl-diphosphate geranyltrans-transferase (2.5.1.10), encoded by KAH1836842.1.
- 2-trans,6-trans-farnesyl diphosphate(3-) + isopentenyl diphosphate -> geranylgeranyl diphosphate(3-) + diphosphate(3-) in the cytosol. trans.trans-Farnesyl-diphosphate:isopentenyl-diphosphate farnesyltranstransferase (2.5.1.29), encoded by KAH1836842.1.
- 2 geranylgeranyl diphosphate(3-) -> 15-cis-phytoene + 2 diphosphate(3-) in the cytosol. geranylgeranyl-diphosphate:geranylgeranyl-diphosphate geranylgeranyltransferase (15-cis-phytoene forming) (2.5.1.32), no gene assigned.
- 2-trans,6-trans-farnesyl diphosphate(3-) + water + 2 H+ + ferroheme b -> heme O + diphosphate(3-) in the cytosol. (2.5.1.-), no gene assigned.
- isopentenyl diphosphate <-> dimethylallyl diphosphate in the cytosol. Isopentenyl-diphosphate delta3-delta2-isomerase (5.3.3.2), encoded by KAH1835709.1.
- ATP(4-) + shikimate -> ADP(3-) + 2 H+ + shikimate 5-phosphate(3-) in the cytosol. ATP:shikimate 3-phosphotransferase (2.7.1.71), encoded by KAH1841144.1.
- ATP(4-) + ethanolaminium(1+) -> ADP(3-) + O-phosphonatoethanaminium(1-) + H+ in the cytosol. ATP:ethanolamine O-phosphotransferase (2.7.1.82), encoded by KAH1836239.1.
- ATP(4-) + H+ + 1-diphospho-1D-myo-inositol 2,3,4,5,6-pentakisphosphate(13-) -> ADP(3-) + 1,5-bis(diphospho)-1D-myo-inositol 2,3,4,6-tetrakisphosphate(13-) in the cytosol. ATP:1D-myo-inositol 1-diphosphate 2.3.4.5.6-pentakisphosphate 5-phosphotransferase (2.7.4.21), encoded by KAH1834943.1.